# De Novo Triacylglycerol Biosynthesis TG(10:0/18:0/i-17:0) (SMP0031830, PW032729)

Organism: Homo sapiens
Category: Metabolic

## Summary
A triglyceride (TG, triacylglycerol, TAG, or triacylglyceride) is an ester derived from glycerol and three fatty acids. Triglycerides are the main constituents of body fat in humans and other animals, as well as vegetable fat. They are also present in the blood to enable the bidirectional transference of adipose fat and blood glucose from the liver, and are a major component of human skin oils. (Wikipedia) De novo biosynthesis of triglycerides is also known as the phosphatidic acid pathway, and it is mainly associated with the liver and adipose tissue. All membrane-localized enzymes are coloured dark green in the image. First, dihydroxyacetone phosphate (or glycerone phosphate) from glycolysis is used by the cytosolic enzyme glycerol-3-phosphate dehydrogenase [NAD(+)] to synthesize sn-glycerol 3-phosphate. Second, the mitochondrial outer membrane enzyme glycerol-3-phosphate acyltransferase esterifies an acyl-group to the sn-1 position of sn-glycerol 3-phosphate to form 1-acyl-sn-glycerol 3-phosphate (lysophosphatidic acid or LPA). The next three steps are localized to the endoplasmic reticulum membrane. The enzyme 1-acyl-sn-glycerol-3-phosphate acyltransferase converts LPA into phosphatidic acid (1,2-diacyl-sn-glycerol 3-phosphate) by esterifying an acyl-group to the sn-2 position of the glycerol backbone. Next, magnesium-dependent phosphatidate phosphatase catalyzes the conversion of phosphatidic acid into diacylglycerol. Last, the enzyme diacylglycerol O-acyltransferase synthesizes triacylglycerol from diacylglycerol and a fatty acyl-CoA.

## Reactions and transport
1. NADH + Dihydroxyacetone phosphate + Hydrogen Ion => NAD + Glycerol 3-phosphate; catalysed by Glycerol-3-phosphate dehydrogenase [NAD(+)], cytoplasmic (GPD1)
2. Decanoyl-CoA + Glycerol 3-phosphate => Coenzyme A + LPA(10:0/0:0); catalysed by Glycerol-3-phosphate acyltransferase 1, mitochondrial (GPAM)
3. Stearoyl-CoA + LPA(10:0/0:0) => Coenzyme A + PA(10:0/18:0); catalysed by 1-acyl-sn-glycerol-3-phosphate acyltransferase alpha (AGPAT1)
4. Water + PA(10:0/18:0) => DG(10:0/18:0/0:0) + Phosphate; catalysed by Phosphatidate phosphatase LPIN1 (LPIN1)
5. Isoheptadecanoyl-CoA + DG(10:0/18:0/0:0) => Coenzyme A + TG(10:0/18:0/i-17:0); catalysed by Diacylglycerol O-acyltransferase 1 (DGAT1)

## Linked pathways
Glycolysis via Dihydroxyacetone phosphate

## Proteins
Glycerol-3-phosphate acyltransferase 1, mitochondrial (GPAM, Q9HCL2); Glycerol-3-phosphate dehydrogenase [NAD(+)], cytoplasmic (GPD1, P21695); 1-acyl-sn-glycerol-3-phosphate acyltransferase alpha (AGPAT1, Q99943); Diacylglycerol O-acyltransferase 1 (DGAT1, O75907); Phosphatidate phosphatase LPIN1 (LPIN1, Q14693)

## Metabolites
Coenzyme A; DG(10:0/18:0/0:0); Decanoyl-CoA; Dihydroxyacetone phosphate; Glycerol 3-phosphate; Hydrogen Ion; Isoheptadecanoyl-CoA; LPA(10:0/0:0); NAD; NADH; PA(10:0/18:0); Phosphate; Stearoyl-CoA; TG(10:0/18:0/i-17:0); Water

## References
PMID 18238778, PMID 21873652, PMID 16214399, PMID 8944226, PMID 24549054, PMID 7772607, PMID 14702039, PMID 17974005